# Metabolic pathways - Dokdonia sp. 4H-3-7-5 (part 7 of 7)
KEGG pathway kdi01100
Organism: Dokdonia sp. 4H-3-7-5 (Prokaryotes > Bacteria > Bacteroidota > Dokdonia)
Projected from a reference pathway through KEGG orthologs, so not all of it need apply to this organism.

Further reactions
* Putrescine <=> N-Acetylputrescine. Acetyl-CoA + Putrescine <=> CoA + N-Acetylputrescine (R01154, EC 2.3.1.57). Catalysed by diamine N-acetyltransferase: Krodi_0183.
* N1-(3-Aminopropyl)agmatine <=> Spermidine. N1-(3-Aminopropyl)agmatine + H2O <=> Spermidine + Urea (R10347, EC 3.5.3.24). Catalysed by N1-aminopropylagmatine ureohydrolase: Krodi_0259.
* 5-Hydroxy-N-formylkynurenine <=> 5-Hydroxykynurenine. 5-Hydroxy-N-formylkynurenine + H2O <=> 5-Hydroxykynurenine + Formate (R04911, EC 3.5.1.9). Catalysed by arylformamidase: Krodi_0622.
* L-Noradrenaline <=> 3,4-Dihydroxymandelaldehyde. L-Noradrenaline + H2O + Oxygen <=> 3,4-Dihydroxymandelaldehyde + Ammonia + Hydrogen peroxide (R02532, EC 1.4.3.4). Catalysed by monoamine oxidase: Krodi_2517.
* 3,4-Dihydroxymandelaldehyde <=> L-Adrenaline. L-Adrenaline + H2O + Oxygen <=> 3,4-Dihydroxymandelaldehyde + Methylamine + Hydrogen peroxide (R02919, EC 1.4.3.4). Catalysed by monoamine oxidase: Krodi_2517.
* L-Metanephrine <=> 3-Methoxy-4-hydroxyphenylglycolaldehyde. L-Metanephrine + H2O + Oxygen <=> 3-Methoxy-4-hydroxyphenylglycolaldehyde + Hydrogen peroxide + Methylamine (R04894, EC 1.4.3.4). Catalysed by monoamine oxidase: Krodi_2517.
* L-Normetanephrine <=> 3-Methoxy-4-hydroxyphenylglycolaldehyde. L-Normetanephrine + H2O + Oxygen <=> 3-Methoxy-4-hydroxyphenylglycolaldehyde + Ammonia + Hydrogen peroxide (R04893, EC 1.4.3.4). Catalysed by monoamine oxidase: Krodi_2517.
* L-Glutamate 5-semialdehyde <=> L-Glutamate. L-Glutamate 5-semialdehyde + NAD+ + H2O <=> L-Glutamate + NADH + H+ (R00245, EC 1.2.1.88). Catalysed by 1-pyrroline-5-carboxylate dehydrogenase: Krodi_0742.
* 3'-Phosphoadenylyl sulfate <=> Adenylyl sulfate. 3'-Phosphoadenylyl sulfate + H2O <=> Adenylyl sulfate + Orthophosphate (R00508, EC 3.1.3.7). Catalysed by 3'(2'), 5'-bisphosphate nucleotidase: Krodi_2785; bifunctional oligoribonuclease and PAP phosphatase NrnA: Krodi_2103.
* sn-Glycerol 3-phosphate <=> Glycerone phosphate. sn-Glycerol 3-phosphate + NAD+ <=> Glycerone phosphate + NADH + H+ (R00842, EC 1.1.1.94). Catalysed by glycerol-3-phosphate dehydrogenase (NAD(P)+): Krodi_1319.
* sn-Glycerol 3-phosphate <=> Glycerone phosphate. sn-Glycerol 3-phosphate + NADP+ <=> Glycerone phosphate + NADPH + H+ (R00844, EC 1.1.1.94). Catalysed by glycerol-3-phosphate dehydrogenase (NAD(P)+): Krodi_1319.
* sn-Glycerol 3-phosphate <=> Glycerol. ATP + Glycerol <=> ADP + sn-Glycerol 3-phosphate (R00847, EC 2.7.1.30). Catalysed by glycerol kinase: Krodi_0582.
* 1-Organyl-2-lyso-sn-glycero-3-phosphocholine <=> 1-Radyl-2-acyl-sn-glycero-3-phosphocholine. 1-Radyl-2-acyl-sn-glycero-3-phosphocholine + H2O <=> 1-Organyl-2-lyso-sn-glycero-3-phosphocholine + Carboxylate (R07387, EC 3.1.1.4). Catalysed by phospholipase A1/A2: Krodi_2626.
* 1,2-Diacyl-sn-glycerol <=> Phosphatidate. ATP + 1,2-Diacyl-sn-glycerol <=> ADP + Phosphatidate (R02240, EC 2.7.1.107). Catalysed by diacylglycerol kinase (ATP): Krodi_0206.
* N-Acetyl-D-glucosamine 6-phosphate <=> N-Acetylmuramic acid 6-phosphate. (R)-Lactate + N-Acetyl-D-glucosamine 6-phosphate <=> N-Acetylmuramic acid 6-phosphate + H2O (R08555, EC 4.2.1.126). Catalysed by N-acetylmuramic acid 6-phosphate etherase: Krodi_2164.
* 1-Aminocyclopropane-1-carboxylate <=> 2-Oxobutanoate. 1-Aminocyclopropane-1-carboxylate + H2O <=> 2-Oxobutanoate + Ammonia (R00997, EC 3.5.99.7). Catalysed by 1-aminocyclopropane-1-carboxylate deaminase: Krodi_1617.
* Globotriaosylceramide <=> Globoside. H2O + Globoside <=> N-Acetyl-D-galactosamine + Globotriaosylceramide (R05963, EC 3.2.1.52). Catalysed by hexosaminidase: Krodi_0055.
* GM3 <=> GM2. GM2 + H2O <=> GM3 + N-Acetyl-D-galactosamine (R06004, EC 3.2.1.52). Catalysed by hexosaminidase: Krodi_0055.
* 4-Deoxy-L-threo-hex-4-enopyranuronate <=> 5-Dehydro-4-deoxy-D-glucuronate (R13196, EC 4.2.99.25). Catalysed by unsaturated pyranuronate lyase: Krodi_0314.
* D-Glucose 6-phosphate <=> D-Fructose 6-phosphate (R00771, EC 5.3.1.9). Catalysed by glucose-6-phosphate isomerase: Krodi_0874.
* Lactosylceramide sulfate <=> Gangliotriaosylceramide-II3 sulfate. Gangliotriaosylceramide-II3 sulfate + H2O <=> Lactosylceramide sulfate + N-Acetyl-D-galactosamine (R12963, EC 3.2.1.52). Catalysed by hexosaminidase: Krodi_0055.
* Glutathione <=> Cys-Gly. Glutathione + H2O <=> Cys-Gly + L-Glutamate (R00494, EC 3.4.19.13). Catalysed by gamma-glutamyltranspeptidase / glutathione hydrolase: Krodi_2818.
* Cys-Gly <=> Glycine + L-Cysteine. Cys-Gly + H2O <=> L-Cysteine + Glycine (R00899, EC 3.4.11.2, 3.4.13.-). Catalysed by aminopeptidase N: Krodi_2900; dipeptidase D: Krodi_2106.
* Glutathione <=> (5-L-Glutamyl)-L-amino acid. Glutathione + L-Amino acid <=> Cys-Gly + (5-L-Glutamyl)-L-amino acid (R01262, EC 2.3.2.2). Catalysed by gamma-glutamyltranspeptidase / glutathione hydrolase: Krodi_2818.
* R-S-Glutathione <=> R-S-Cysteinylglycine. R-S-Glutathione + H2O <=> R-S-Cysteinylglycine + L-Glutamate (R03916, EC 2.3.2.2). Catalysed by gamma-glutamyltranspeptidase / glutathione hydrolase: Krodi_2818.
* R-S-Cysteinylglycine <=> S-Substituted L-cysteine. R-S-Cysteinylglycine + H2O <=> S-Substituted L-cysteine + Glycine (R04951, EC 3.4.11.2, 3.4.13.-). Catalysed by aminopeptidase N: Krodi_2900; dipeptidase D: Krodi_2106.
* Glutathione disulfide <=> Glutathione. 2 Glutathione + NADP+ <=> Glutathione disulfide + NADPH + H+ (R00115, EC 1.8.1.7). Catalysed by glutathione reductase (NADPH): Krodi_1025.
* Nitroalkane <=> Nitrite. Ethylnitronate + Oxygen + Reduced FMN <=> Acetaldehyde + Nitrite + FMN + H2O (R00025, EC 1.13.12.16). Catalysed by nitronate monooxygenase: Krodi_1206.
* P1,P3-Bis(5'-adenosyl) triphosphate <=> ADP. P1,P3-Bis(5'-adenosyl) triphosphate + H2O <=> ADP + AMP (R00187, EC 3.6.1.29). Catalysed by ectonucleotide pyrophosphatase/phosphodiesterase family member 4: Krodi_0287.
* 4-Hydroxy-2-oxoglutarate <=> Glyoxylate. 4-Hydroxy-2-oxoglutarate <=> Pyruvate + Glyoxylate (R00470, EC 4.1.3.42). Catalysed by 2-dehydro-3-deoxyphosphogluconate aldolase / (4S)-4-hydroxy-2-oxoglutarate aldolase: Krodi_0305.
* L-Asparagine <=> L-Aspartate. L-Asparagine + H2O <=> L-Aspartate + Ammonia (R00485, EC 3.5.1.1). Catalysed by L-asparaginase: Krodi_1756; L-asparaginase / beta-aspartyl-peptidase: Krodi_1280.
* Nitrile <=> Ammonia. Nitrile + 2 H2O <=> Carboxylate + Ammonia (R00540, EC 3.5.5.1). Catalysed by nitrilase: Krodi_1527.
* L-Asparagine <=> L-Aspartate. ATP + L-Aspartate + L-Glutamine + H2O <=> AMP + Diphosphate + L-Asparagine + L-Glutamate (R00578, EC 6.3.5.4). Catalysed by asparagine synthase (glutamine-hydrolysing): Krodi_1804.
* ITP <=> IMP. ITP + H2O <=> IMP + Diphosphate (R00720, EC 3.6.1.66). Catalysed by XTP/dITP diphosphohydrolase: Krodi_2592.
* ITP <=> IDP. ATP + IDP <=> ADP + ITP (R00722, EC 2.7.4.6). Catalysed by nucleoside-diphosphate kinase: Krodi_2102.
* Ethanol <=> Acetaldehyde. Ethanol + NADP+ <=> Acetaldehyde + NADPH + H+ (R00746, EC 1.1.1.2). Catalysed by alcohol dehydrogenase (NADP+): Krodi_2709.
* Dolichyl phosphate D-mannose <=> GDP-mannose + Dolichyl phosphate. GDP-mannose + Dolichyl phosphate <=> GDP + Dolichyl phosphate D-mannose (R01009, EC 2.4.1.83). Catalysed by dolichol-phosphate mannosyltransferase: Krodi_1459.
* O-Acetyl-L-homoserine <=> L-Homocysteine. O-Acetyl-L-homoserine + Hydrogen sulfide <=> L-Homocysteine + Acetate (R01287, EC 2.5.1.49). Catalysed by O-acetylhomoserine (thiol)-lyase: Krodi_0754.
* 2-Oxosuccinamate <=> Oxaloacetate. 2-Oxosuccinamate + H2O <=> Oxaloacetate + Ammonia (R00348, EC 3.5.1.3). Catalysed by omega-amidase: Krodi_0948.
* Acyl-[acyl-carrier protein] <=> trans-2,3-Dehydroacyl-[acyl-carrier protein]. Acyl-[acyl-carrier protein] + NADP+ <=> trans-2,3-Dehydroacyl-[acyl-carrier protein] + NADPH + H+ (R01404, EC 1.3.1.10, 1.3.1.104). Catalysed by enoyl-[acyl-carrier protein] reductase I: Krodi_0420; enoyl-[acyl-carrier protein] reductase III: Krodi_2526.
* Cob(I)alamin <=> Cobamide coenzyme. ATP + Cob(I)alamin <=> Triphosphate + Cobamide coenzyme (R01492, EC 2.5.1.17). Catalysed by cob(I)alamin adenosyltransferase: Krodi_2039.
* Deoxycytidine <=> dCMP. dCMP + H2O <=> Deoxycytidine + Orthophosphate (R01664, EC 3.1.3.5). Catalysed by 5'-nucleotidase: Krodi_0429; 5'/3'-nucleotidase: Krodi_0604.
* Deoxycytidine <=> dCMP. ATP + Deoxycytidine <=> ADP + dCMP (R01666, EC 2.7.1.74). Catalysed by deoxyadenosine/deoxycytidine kinase: Krodi_0765.
* Pyridoxal <=> Pyridoxamine. Pyridoxamine + H2O + Oxygen <=> Pyridoxal + Ammonia + Hydrogen peroxide (R01710, EC 1.4.3.5). Catalysed by pyridoxamine 5'-phosphate oxidase: Krodi_0696, Krodi_2858.
* Pyridoxal <=> Pyridoxine. Pyridoxine + Oxygen <=> Pyridoxal + Hydrogen peroxide (R01711, EC 1.4.3.5). Catalysed by pyridoxamine 5'-phosphate oxidase: Krodi_0696, Krodi_2858.
* (R)-S-Lactoylglutathione <=> (R)-Lactate. (R)-S-Lactoylglutathione + H2O <=> Glutathione + (R)-Lactate (R01736, EC 3.1.2.6). Catalysed by hydroxyacylglutathione hydrolase: Krodi_1718, Krodi_1730, Krodi_1731, Krodi_1982.
* O-Acetyl-L-homoserine <=> L-Homocysteine. O-Acetyl-L-homoserine + Thiosulfate + Thioredoxin + H+ <=> L-Homocysteine + Sulfite + Thioredoxin disulfide + Acetate (R02026). Catalysed by O-acetylhomoserine (thiol)-lyase: Krodi_0754.
* Imidazole-4-acetaldehyde <=> Imidazole-4-acetate. Imidazole-4-acetaldehyde + NAD+ + H2O <=> Imidazole-4-acetate + NADH + H+ (R04065, EC 1.2.1.3). Catalysed by aldehyde dehydrogenase (NAD+): Krodi_0337.
* N-Methylhistamine <=> Methylimidazole acetaldehyde. N-Methylhistamine + H2O + Oxygen <=> Methylimidazole acetaldehyde + Ammonia + Hydrogen peroxide (R04674, EC 1.4.3.4). Catalysed by monoamine oxidase: Krodi_2517.
* Arachidonate <=> Phosphatidylcholine. Phosphatidylcholine + H2O <=> 1-Acyl-sn-glycero-3-phosphocholine + Arachidonate (R01317, EC 3.1.1.4). Catalysed by phospholipase A1/A2: Krodi_2626.
* Nicotinamide-beta-riboside <=> Nicotinamide. Nicotinamide-beta-riboside + Orthophosphate <=> Nicotinamide + alpha-D-Ribose 1-phosphate (R02294, EC 2.4.2.1). Catalysed by purine-nucleoside phosphorylase: Krodi_0636.
* Nicotinamide-beta-riboside <=> Nicotinamide D-ribonucleotide. Nicotinamide D-ribonucleotide + H2O <=> Nicotinamide-beta-riboside + Orthophosphate (R02323, EC 3.1.3.5). Catalysed by 5'-nucleotidase: Krodi_0429; 5'/3'-nucleotidase: Krodi_0604.
* Nicotinamide D-ribonucleotide <=> NAD+. ATP + Nicotinamide D-ribonucleotide <=> Diphosphate + NAD+ (R00137, EC 2.7.7.18). Catalysed by nicotinate-nucleotide adenylyltransferase: Krodi_1244.
* Deoxycytidine <=> Deoxyuridine. Deoxycytidine + H2O <=> Deoxyuridine + Ammonia (R02485, EC 3.5.4.5). Catalysed by cytidine deaminase: Krodi_0577.
* Deoxyuridine <=> dUMP. ATP + Deoxyuridine <=> ADP + dUMP (R02099, EC 2.7.1.21). Catalysed by thymidine kinase: Krodi_1312.
* Deoxyuridine <=> dUMP. dUMP + H2O <=> Deoxyuridine + Orthophosphate (R02102, EC 3.1.3.5). Catalysed by 5'-nucleotidase: Krodi_0429; 5'/3'-nucleotidase: Krodi_0604.
* Deoxyuridine <=> Uracil. Deoxyuridine + Orthophosphate <=> Uracil + 2-Deoxy-D-ribose 1-phosphate (R02484, EC 2.4.2.3, 2.4.2.1). Catalysed by uridine phosphorylase: Krodi_2512; purine-nucleoside phosphorylase: Krodi_0636.
* (R)-S-Lactoylglutathione <=> Methylglyoxal. (R)-S-Lactoylglutathione <=> Glutathione + Methylglyoxal (R02530, EC 4.4.1.5). Catalysed by lactoylglutathione lyase: Krodi_2986.
* beta-D-Fructose 6-phosphate <=> alpha-D-Glucose 6-phosphate. alpha-D-Glucose 6-phosphate <=> beta-D-Fructose 6-phosphate (R02740, EC 5.3.1.9). Catalysed by glucose-6-phosphate isomerase: Krodi_0874.
* 3-Oxoacyl-[acyl-carrier protein] <=> (3R)-3-Hydroxyacyl-[acyl-carrier protein]. (3R)-3-Hydroxyacyl-[acyl-carrier protein] + NADP+ <=> 3-Oxoacyl-[acyl-carrier protein] + NADPH + H+ (R02767, EC 1.1.1.100). Catalysed by 3-oxoacyl-[acyl-carrier protein] reductase: Krodi_1915, Krodi_2550, Krodi_2747, Krodi_2980, Krodi_2983.
* (3R)-3-Hydroxyacyl-[acyl-carrier protein] <=> trans-2,3-Dehydroacyl-[acyl-carrier protein]. (3R)-3-Hydroxyacyl-[acyl-carrier protein] <=> trans-2,3-Dehydroacyl-[acyl-carrier protein] + H2O (R10208, EC 4.2.1.59). Catalysed by 3-hydroxyacyl-[acyl-carrier-protein] dehydratase: Krodi_2527; UDP-3-O-[3-hydroxymyristoyl] N-acetylglucosamine deacetylase / 3-hydroxyacyl-[acyl-carrier-protein] dehydratase: Krodi_2544.
* UDP-N-acetylmuramoyl-L-alanine <=> UDP-N-acetylmuramoyl-L-alanyl-D-glutamate. ATP + UDP-N-acetylmuramoyl-L-alanine + D-Glutamate <=> ADP + Orthophosphate + UDP-N-acetylmuramoyl-L-alanyl-D-glutamate (R02783, EC 6.3.2.9). Catalysed by UDP-N-acetylmuramoylalanine--D-glutamate ligase: Krodi_1889.
* UDP-N-acetylmuramoyl-L-alanyl-gamma-D-glutamyl-L-lysine <=> UDPMurNAc(oyl-L-Ala-D-gamma-Glu-L-Lys-D-Ala-D-Ala). ATP + UDP-N-acetylmuramoyl-L-alanyl-gamma-D-glutamyl-L-lysine + D-Alanyl-D-alanine <=> ADP + Orthophosphate + UDPMurNAc(oyl-L-Ala-D-gamma-Glu-L-Lys-D-Ala-D-Ala) (R04573, EC 6.3.2.10). Catalysed by UDP-N-acetylmuramoyl-tripeptide--D-alanyl-D-alanine ligase: Krodi_0581.
* UDPMurNAc(oyl-L-Ala-D-gamma-Glu-L-Lys-D-Ala-D-Ala) <=> MurAc(oyl-L-Ala-D-gamma-Glu-L-Lys-D-Ala-D-Ala)-diphospho-undecaprenol. UDPMurNAc(oyl-L-Ala-D-gamma-Glu-L-Lys-D-Ala-D-Ala) + di-trans,poly-cis-Undecaprenyl phosphate <=> UMP + MurAc(oyl-L-Ala-D-gamma-Glu-L-Lys-D-Ala-D-Ala)-diphospho-undecaprenol (R05629, EC 2.7.8.13). Catalysed by phospho-N-acetylmuramoyl-pentapeptide-transferase: Krodi_1888.
* MurAc(oyl-L-Ala-D-gamma-Glu-L-Lys-D-Ala-D-Ala)-diphospho-undecaprenol <=> Undecaprenyl-diphospho-N-acetylmuramoyl-(N-acetylglucosamine)-L-alanyl-gamma-D-glutamyl-L-lysyl-D-alanyl-D-alanine. MurAc(oyl-L-Ala-D-gamma-Glu-L-Lys-D-Ala-D-Ala)-diphospho-undecaprenol + UDP-N-acetyl-alpha-D-glucosamine <=> Undecaprenyl-diphospho-N-acetylmuramoyl-(N-acetylglucosamine)-L-alanyl-gamma-D-glutamyl-L-lysyl-D-alanyl-D-alanine + UDP (R05662, EC 2.4.1.227). Catalysed by UDP-N-acetylglucosamine--N-acetylmuramyl-(pentapeptide) pyrophosphoryl-undecaprenol N-acetylglucosamine transferase: Krodi_1891.
* XTP <=> Xanthosine 5'-phosphate. XTP + H2O <=> Xanthosine 5'-phosphate + Diphosphate (R02720, EC 3.6.1.66). Catalysed by XTP/dITP diphosphohydrolase: Krodi_2592.
* 5-Hydroxyindoleacetaldehyde <=> Serotonin. Serotonin + H2O + Oxygen <=> 5-Hydroxyindoleacetaldehyde + Ammonia + Hydrogen peroxide (R02908, EC 1.4.3.4). Catalysed by monoamine oxidase: Krodi_2517.
* Pantetheine <=> Pantetheine 4'-phosphate. ATP + Pantetheine <=> ADP + Pantetheine 4'-phosphate (R02971, EC 2.7.1.33). Catalysed by type III pantothenate kinase: Krodi_0620.
* UDP-N-acetylmuramoyl-L-alanine <=> UDP-N-acetylmuramate. ATP + UDP-N-acetylmuramate + L-Alanine <=> ADP + Orthophosphate + UDP-N-acetylmuramoyl-L-alanine (R03193, EC 6.3.2.8). Catalysed by UDP-N-acetylmuramate--alanine ligase: Krodi_1892.
* 4-Trimethylammoniobutanal <=> 4-Trimethylammoniobutanoate. 4-Trimethylammoniobutanal + NAD+ + H2O <=> 4-Trimethylammoniobutanoate + NADH + H+ (R03283, EC 1.2.1.3). Catalysed by aldehyde dehydrogenase (NAD+): Krodi_0337.
* Vitamin K1 epoxide <=> Phylloquinol. Gla protein + Vitamin K1 epoxide + H2O <=> Gla protein precursor + Phylloquinol + CO2 + Oxygen (R05144, EC 4.1.1.90). Catalysed by vitamin K-dependent gamma-carboxylase: Krodi_0994.
* 3'-AMP <=> Adenosine. 3'-AMP + H2O <=> Adenosine + Orthophosphate (R01562, EC 3.1.3.6). Catalysed by 5'/3'-nucleotidase: Krodi_0604.
* 3'-UMP <=> Uridine. 3'-UMP + H2O <=> Uridine + Orthophosphate (R01877, EC 3.1.3.6). Catalysed by 5'/3'-nucleotidase: Krodi_0604.
* Carbamate <=> Carbamoyl phosphate. ATP + Carbamate <=> ADP + Carbamoyl phosphate (R01395, EC 6.3.5.5). Catalysed by carbamoyl-phosphate synthase large subunit: Krodi_2201; carbamoyl-phosphate synthase small subunit: Krodi_1860.
* D-Allose 6-phosphate <=> D-Allulose 6-phosphate (R09030, EC 5.3.1.6). Catalysed by ribose 5-phosphate isomerase B: Krodi_1157.
* L-Selenocysteine <=> L-Alanine + Hydrogen selenide. L-Selenocysteine + Reduced acceptor <=> Hydrogen selenide + L-Alanine + Acceptor (R03599, EC 4.4.1.16). Catalysed by cysteine desulfurase / selenocysteine lyase: Krodi_1490.
* Linoleate <=> Phosphatidylcholine. Phosphatidylcholine + H2O <=> 1-Acyl-sn-glycero-3-phosphocholine + Linoleate (R07064, EC 3.1.1.4). Catalysed by phospholipase A1/A2: Krodi_2626.
* Glutaminyl-tRNA <=> L-Glutamine. ATP + L-Glutamine + tRNA(Gln) <=> AMP + Diphosphate + Glutaminyl-tRNA (R03652, EC 6.1.1.18). Catalysed by glutaminyl-tRNA synthetase: Krodi_1165.
* Aminoacetone <=> Methylglyoxal. Aminoacetone + H2O + Oxygen <=> Methylglyoxal + Ammonia + Hydrogen peroxide (R02529, EC 1.4.3.4). Catalysed by monoamine oxidase: Krodi_2517.
* 3'-CMP <=> Cytidine. 3'-CMP + H2O <=> Cytidine + Orthophosphate (R02370, EC 3.1.3.6). Catalysed by 5'/3'-nucleotidase: Krodi_0604.
* Globoside <=> alpha-D-Galactosyl-(1->4)-beta-D-galactosyl-(1->4)-beta-D-glucosyl-(1<->1)-ceramide. alpha-D-Galactosyl-(1->4)-beta-D-galactosyl-(1->4)-beta-D-glucosyl-(1<->1)-ceramide + N-Acetyl-D-galactosamine <=> Globoside + H2O (R04184, EC 3.2.1.52). Catalysed by hexosaminidase: Krodi_0055.
* N-Acetyl-D-galactosaminyl-(N-acetylneuraminyl)-D-galactosyl-D-glucosylceramide <=> GM3. N-Acetyl-D-galactosaminyl-(N-acetylneuraminyl)-D-galactosyl-D-glucosylceramide + H2O <=> GM3 + N-Acetyl-D-galactosamine (R04586, EC 3.2.1.52). Catalysed by hexosaminidase: Krodi_0055.
* 5-Hydroxyindoleacetaldehyde <=> 5-Hydroxyindoleacetate. 5-Hydroxyindoleacetaldehyde + NAD+ + H2O <=> 5-Hydroxyindoleacetate + H+ + NADH (R04903, EC 1.2.1.3). Catalysed by aldehyde dehydrogenase (NAD+): Krodi_0337.
* 5-Hydroxykynurenamine <=> 4,6-Dihydroxyquinoline. 5-Hydroxykynurenamine + H2O + Oxygen <=> 4,6-Dihydroxyquinoline + Ammonia + Hydrogen peroxide + H2O (R04908, EC 1.4.3.4). Catalysed by monoamine oxidase: Krodi_2517.
* 5-Hydroxykynurenamine <=> 5-Hydroxykynurenine. 5-Hydroxykynurenamine + CO2 <=> 5-Hydroxykynurenine (R04909, EC 4.1.1.28). Catalysed by aromatic-L-amino-acid/L-tryptophan decarboxylase: Krodi_1027.
* Se-Methyl-L-selenocysteine <=> Methaneselenol. Se-Methyl-L-selenocysteine + H2O <=> Pyruvate + Ammonia + Methaneselenol (R09366, EC 4.4.1.1). Catalysed by cystathionine gamma-lyase: Krodi_1303.
* L-Selenocystathionine <=> Selenohomocysteine. L-Selenocystathionine + H2O <=> Selenohomocysteine + Ammonia + Pyruvate (R04941, EC 4.4.1.13). Catalysed by cysteine-S-conjugate beta-lyase: Krodi_2921.
* Selenohomocysteine <=> L-Selenomethionine. Selenohomocysteine + 5-Methyltetrahydropteroyltri-L-glutamate <=> L-Selenomethionine + Tetrahydropteroyltri-L-glutamate (R09365, EC 2.1.1.13). Catalysed by 5-methyltetrahydrofolate--homocysteine methyltransferase: Krodi_0749, Krodi_0750.
* L-Selenomethionine <=> Methaneselenol. L-Selenomethionine + H2O <=> Methaneselenol + Ammonia + 2-Oxobutanoate (R04770, EC 4.4.1.1, 4.4.1.11). Catalysed by cystathionine gamma-lyase: Krodi_1303; methionine-gamma-lyase: Krodi_0199.
* L-Selenomethionine <=> Selenomethionyl-tRNA(Met). ATP + L-Selenomethionine + tRNA(Met) <=> AMP + Diphosphate + Selenomethionyl-tRNA(Met) (R04773, EC 6.1.1.10). Catalysed by methionyl-tRNA synthetase: Krodi_1009.
* GA2 <=> Lactosylceramide. GA2 + H2O <=> Lactosylceramide + N-Acetyl-D-galactosamine (R03492, EC 3.2.1.52). Catalysed by hexosaminidase: Krodi_0055.
* Guanosine 3'-phosphate <=> Guanosine. Guanosine 3'-phosphate + H2O <=> Guanosine + Orthophosphate (R02148, EC 3.1.3.6). Catalysed by 5'/3'-nucleotidase: Krodi_0604.
* trans-3-Chloroacrylic acid <=> trans-3-Chloroallyl aldehyde. trans-3-Chloroallyl aldehyde + H2O <=> trans-3-Chloroacrylic acid + 2 H+ (R05237, EC 1.2.1.3). Catalysed by aldehyde dehydrogenase (NAD+): Krodi_0337.
* cis-3-Chloroacrylic acid <=> cis-3-Chloroallyl aldehyde. cis-3-Chloroallyl aldehyde + H2O <=> cis-3-Chloroacrylic acid + 2 H+ (R05238, EC 1.2.1.3). Catalysed by aldehyde dehydrogenase (NAD+): Krodi_0337.
* Chloroacetic acid <=> Chloroacetaldehyde. Chloroacetaldehyde + NAD+ + H2O <=> Chloroacetic acid + NADH + H+ (R05286, EC 1.2.1.3). Catalysed by aldehyde dehydrogenase (NAD+): Krodi_0337.
* Chloroacetic acid <=> Glycolate. Chloroacetic acid + H2O <=> Glycolate + Hydrochloric acid (R05287, EC 3.8.1.2). Catalysed by 2-haloacid dehalogenase: Krodi_1030, Krodi_2461.
* cis-2-Chloro-4-carboxymethylenebut-2-en-1,4-olide <=> 2-Chloromaleylacetate. cis-2-Chloro-4-carboxymethylenebut-2-en-1,4-olide + H2O <=> 2-Chloromaleylacetate (R05511, EC 3.1.1.45). Catalysed by carboxymethylenebutenolidase: Krodi_2836.
* L-Allothreonine <=> Glycine. L-Allothreonine <=> Glycine + Acetaldehyde (R06171, EC 4.1.2.48). Catalysed by threonine aldolase: Krodi_2948.
* (6Z,9Z,12Z)-Octadecatrienoic acid <=> Linoleate. Linoleate + 2 Reduced ferredoxin + Oxygen + 2 H+ <=> (6Z,9Z,12Z)-Octadecatrienoic acid + 2 Oxidized ferredoxin + 2 H2O (R07063, EC 1.14.19.46). Catalysed by sn-1 linoleoyl-lipid 6-desaturase: Krodi_1870.
* 1-(1-Alkenyl)-sn-glycero-3-phosphoethanolamine <=> O-1-Alk-1-enyl-2-acyl-sn-glycero-3-phosphoethanolamine. O-1-Alk-1-enyl-2-acyl-sn-glycero-3-phosphoethanolamine + H2O <=> 1-(1-Alkenyl)-sn-glycero-3-phosphoethanolamine + Carboxylate (R07379, EC 3.1.1.4). Catalysed by phospholipase A1/A2: Krodi_2626.
* 4-Fluoromuconolactone <=> 2-Maleylacetate. 4-Fluoromuconolactone + H2O <=> 2-Maleylacetate + Hydrofluoric acid (R08121, EC 3.1.1.45). Catalysed by carboxymethylenebutenolidase: Krodi_2836.
* 2,3-Epoxymenaquinone <=> Menaquinol. 2,3-Epoxymenaquinone + Gla protein + H2O <=> Menaquinol + Gla protein precursor + CO2 + Oxygen (R09991, EC 4.1.1.90). Catalysed by vitamin K-dependent gamma-carboxylase: Krodi_0994.
* L-Allothreonine <=> L-2-Amino-3-oxobutanoic acid. L-Allothreonine + NADP+ <=> L-2-Amino-3-oxobutanoic acid + NADPH + H+ (R10851, EC 1.1.1.381). Catalysed by 3-hydroxy acid dehydrogenase / malonic semialdehyde reductase: Krodi_1337.
* (S)-2-Aminobutanoate <=> 2-Oxobutanoate. (S)-2-Aminobutanoate + 2-Oxoglutarate <=> 2-Oxobutanoate + L-Glutamate (R10991, EC 2.6.1.42). Catalysed by branched-chain amino acid aminotransferase: Krodi_0298, Krodi_0720.
* Isomaltose <=> D-Glucose. Isomaltose + H2O <=> alpha-D-Glucose + D-Glucose (R01718, EC 3.2.1.10). Catalysed by oligo-1,6-glucosidase: Krodi_2864.
* H. pylori KDO2-lipid IVA <=> Stearoyl-KDO2-lipid IVA. Octadecanoyl-[acyl-carrier protein] + H. pylori KDO2-lipid IVA <=> Stearoyl-KDO2-lipid IVA + Acyl-carrier protein (R12193, EC 2.3.1.-). Catalysed by Kdo2-lipid IVA lauroyltransferase/acyltransferase: Krodi_2814.
* Acyl-[acyl-carrier protein] + Malonyl-[acyl-carrier protein] <=> 3-Oxoacyl-[acyl-carrier protein] + CO2 + Acyl-carrier protein (R02768, EC 2.3.1.179). Catalysed by 3-oxoacyl-[acyl-carrier-protein] synthase II: Krodi_0916, Krodi_1102, Krodi_2528.

Other genes on the map
* Krodi_2368: cytochrome c class I [K00406]
* Krodi_2367: hypothetical protein [K00407]
* Krodi_2702: fatty acid desaturase [K00507; EC 1.14.19.1]
* Krodi_1224: ATP synthase F0, A subunit [K02108]
* Krodi_1226: ATP synthase F0, B subunit [K02109]
* Krodi_1225: H+transporting two-sector ATPase C subunit [K02110]
* Krodi_1228: ATP synthase F1, alpha subunit [K02111; EC 7.1.2.2, 7.2.2.1]
* Krodi_0927: ATP synthase F1, beta subunit [K02112; EC 7.1.2.2, 7.2.2.1]
* Krodi_1227: ATP synthase F1, delta subunit [K02113]
* Krodi_0926: ATPase, F1 complex, delta/epsilon subunit-like protein [K02114]
* Krodi_1229: ATP synthase F1, gamma subunit [K02115]
* Krodi_1562: cytochrome c oxidase subunit I [K02274; EC 7.1.1.9]
* Krodi_1561: cytochrome c oxidase subunit II [K02275; EC 7.1.1.9]
* Krodi_1582: cytochrome c oxidase subunit III [K02276; EC 7.1.1.9]
* Krodi_1583: cytochrome c oxidase subunit III [K02276; EC 7.1.1.9]
* Krodi_1584: hypothetical protein [K02277; EC 7.1.1.9]
* Krodi_1193: O-antigen polymerase [K02847; EC 2.4.99.26]
* Krodi_1886: Peptidoglycan glycosyltransferase [K03587; EC 3.4.16.4]
* Krodi_1068: Peptidoglycan glycosyltransferase [K05366; EC 2.4.99.28, 3.4.16.4]
* Krodi_1908: glycosyl transferase family 51 [K05366; EC 2.4.99.28, 3.4.16.4]
* Krodi_1417: penicillin-binding protein 1C [K05367; EC 2.4.99.28]
* Krodi_1650: Peptidoglycan glycosyltransferase [K05515; EC 3.4.16.4]
* Krodi_2366: cytochrome c oxidase, cbb3-type, subunit I [K15862; EC 7.1.1.9]
* Krodi_1024: DoxX family protein [K16937; EC 1.8.5.2]
* Krodi_1442: ASPIC/UnbV domain protein [K21162]
* Krodi_1443: ASPIC/UnbV domain protein [K21162]
* Krodi_1444: ASPIC/UnbV domain protein [K21162]

Modules complete in this genome
* Lysine biosynthesis, DAP aminotransferase pathway, aspartate => lysine (M00527)
* Valine/isoleucine biosynthesis, pyruvate => valine / 2-oxobutanoate => isoleucine (M00019)
* Tryptophan biosynthesis, chorismate => tryptophan (M00023)
* C10-C20 isoprenoid biosynthesis, bacteria (M00364)
* Histidine biosynthesis, PRPP => histidine (M00026)
* De novo purine biosynthesis, PRPP + glutamine => IMP (M00048)
* Adenine ribonucleotide biosynthesis, IMP => ADP,ATP (M00049)
* Guanine ribonucleotide biosynthesis, IMP => GDP,GTP (M00050)
* Pyrimidine ribonucleotide biosynthesis, UMP => UDP/UTP,CDP/CTP (M00052)
* Cytochrome c oxidase, cbb3-type (M00156)
* Deoxyribonucleotide biosynthesis, ADP/GDP/CDP/UDP => dATP/dGTP/dCTP/dUTP (M00053)
* beta-Oxidation, acyl-CoA synthesis (M00086)
* GABA biosynthesis, eukaryotes, putrescine => GABA (M00135)
* CMP-KDO biosynthesis, ribulose-5P => CMP-KDO (M00063)
* Cysteine biosynthesis, homocysteine + serine => cysteine (M00338)
* Tryptophan metabolism, tryptophan => kynurenine => 2-aminomuconate (M00038)
* Citrate cycle, first carbon oxidation, oxaloacetate => 2-oxoglutarate (M00010)
* Citrate cycle, second carbon oxidation, 2-oxoglutarate => oxaloacetate (M00011)
* Glyoxylate cycle (M00012)
* Glycolysis, core module involving three-carbon compounds (M00002)
* Gluconeogenesis, oxaloacetate => fructose-6P (M00003)
* Pentose phosphate pathway (Pentose phosphate cycle) (M00004)
* PRPP biosynthesis, ribose-5P => PRPP (M00005)
* Pentose phosphate pathway, oxidative phase, glucose-6P => ribulose-5P (M00006)
* Glycolysis (Embden-Meyerhof pathway), glucose => pyruvate (M00001)
* Pantothenate biosynthesis, valine/L-aspartate => pantothenate (M00119)
* Pentose phosphate pathway, non-oxidative phase, fructose-6P => ribose-5P (M00007)
* Citrate cycle (TCA cycle, Krebs cycle) (M00009)
* Threonine biosynthesis, aspartate => homoserine => threonine (M00018)
* Coenzyme A biosynthesis, pantothenate => CoA (M00120)
* Heme biosynthesis, plants and bacteria, glutamate => heme (M00121)
* Biotin biosynthesis, pimeloyl-ACP/CoA => biotin (M00123)
* Lycopene biosynthesis, geranylgeranyl-PP => lycopene (M00097)
* Cytochrome c oxidase, prokaryotes (M00155)
* Glycine cleavage system (M00621)
* Isoleucine biosynthesis, threonine => 2-oxobutanoate => isoleucine (M00570)
* F-type ATPase, prokaryotes and chloroplasts (M00157)
* Leucine biosynthesis, 2-oxoisovalerate => 2-oxoisocaproate (M00432)
* Fatty acid biosynthesis, initiation (M00082)
* Fatty acid biosynthesis, elongation (M00083)
* CAM (Crassulacean acid metabolism), dark (M00168)
* Pyruvate oxidation, pyruvate => acetyl-CoA (M00307)
* Phosphatidylethanolamine (PE) biosynthesis, PA => PS => PE (M00093)
* dTDP-L-Rha biosynthesis, Glc-1P => dTDP-L-Rha (M00793)
* Glycogen biosynthesis, glucose-1P => glycogen/starch (M00854)
* Lipoic acid biosynthesis, plants and bacteria, octanoyl-ACP => dihydrolipoyl-E2/H (M00881)
* UDP-L-FucNAc biosynthesis, UDP-GlcNAc => UDP-L-FucNAc (M00923)
* Proline degradation, proline => glutamate (M00970)
* Proline metabolism (M00972)
* NAD biosynthesis, tryptophan => quinolinate => NAD (M00912)
* GDP-L-Fuc biosynthesis, GDP-Man => GDP-L-Fuc (M01016)
* UDP-GalNAcA biosynthesis, UDP-GlcNAc => UDP-GalNAcA (M01036)
* UDP-GlcA/GalA biosynthesis, UDP-Glc => UDP-GlcA => UDP-GalA (M00999)
* Zeaxanthin biosynthesis, lycopene => beta-carotene => zeaxanthin (M01045)
* GDP-Man biosynthesis, Fru-6P => GDP-Man (M01000)

Related pathways
* Glycolysis / Gluconeogenesis; Citrate cycle (TCA cycle); Pentose phosphate pathway; Pentose and glucuronate interconversions; Fructose and mannose metabolism; Galactose metabolism; Ascorbate and aldarate metabolism; Fatty acid biosynthesis; Fatty acid degradation; Ubiquinone and other terpenoid-quinone biosynthesis; Oxidative phosphorylation; Arginine biosynthesis; Purine metabolism; Pyrimidine metabolism; Alanine, aspartate and glutamate metabolism; Glycine, serine and threonine metabolism; Monobactam biosynthesis; Cysteine and methionine metabolism; Valine, leucine and isoleucine degradation; Valine, leucine and isoleucine biosynthesis; Lysine biosynthesis; Lysine degradation; Arginine and proline metabolism; Histidine metabolism; Tyrosine metabolism; Phenylalanine metabolism; Chlorocyclohexane and chlorobenzene degradation; Benzoate degradation; Fluorobenzoate degradation; Tryptophan metabolism; Phenylalanine, tyrosine and tryptophan biosynthesis; Novobiocin biosynthesis; beta-Alanine metabolism; Taurine and hypotaurine metabolism; Selenocompound metabolism; Cyanoamino acid metabolism; D-Amino acid metabolism; Glutathione metabolism; Starch and sucrose metabolism; Other glycan degradation; Amino sugar and nucleotide sugar metabolism; Streptomycin biosynthesis; Polyketide sugar unit biosynthesis; Acarbose and validamycin biosynthesis; Lipopolysaccharide biosynthesis; O-Antigen nucleotide sugar biosynthesis; Exopolysaccharide biosynthesis; Peptidoglycan biosynthesis; Teichoic acid biosynthesis; Glycerolipid metabolism; Glycerophospholipid metabolism; Ether lipid metabolism; Linoleic acid metabolism; alpha-Linolenic acid metabolism; Sphingolipid metabolism; Pyruvate metabolism; Toluene degradation; Chloroalkane and chloroalkene degradation; Aminobenzoate degradation; Glyoxylate and dicarboxylate metabolism; Nitrotoluene degradation; Propanoate metabolism; Styrene degradation; Butanoate metabolism; C5-Branched dibasic acid metabolism; One carbon pool by folate; Methane metabolism; Thiamine metabolism; Riboflavin metabolism; Vitamin B6 metabolism; Nicotinate and nicotinamide metabolism; Pantothenate and CoA biosynthesis; Biotin metabolism; Lipoic acid metabolism; Folate biosynthesis; Porphyrin metabolism; Terpenoid backbone biosynthesis; Carotenoid biosynthesis; Pinene, camphor and geraniol degradation; Nitrogen metabolism; Sulfur metabolism; Biosynthesis of unsaturated fatty acids
